AGORA2 Clostridium sp Marseille P2538: Histidine metabolism
Organism: Clostridium sp Marseille P2538
11 reactions and 11 genes.

- ATP + 5-Phospho-alpha-D-ribose 1-diphosphate => Diphosphate + 1-(5-Phosphoribosyl)-ATP in the cytosol. ATP phosphoribosyltransferase (EC 2.4.2.17), encoded by BN6689_RS09790 or BN6689_RS09785.
- H2O + 1-(5-Phosphoribosyl)-ATP => H+ + Diphosphate + 1-(5-Phosphoribosyl)-AMP in the cytosol. phosphoribosyl-ATP pyrophosphatase (EC 3.6.1.31), encoded by BN6689_RS09770.
- H2O + 1-(5-Phosphoribosyl)-AMP => 1-(5-Phosphoribosyl)-5-[(5-phosphoribosylamino)methylideneamino]imidazole-4-carboxamide in the cytosol. phosphoribosyl-AMP cyclohydrolase (EC 3.5.4.19), encoded by BN6689_RS09770.
- 1-(5-Phosphoribosyl)-5-[(5-phosphoribosylamino)methylideneamino]imidazole-4-carboxamide <=> 5-[(5-phospho-1-deoxyribulos-1-ylamino)methylideneamino]-1-(5-phosphoribosyl)imidazole-4-carboxamide in the cytosol. 1-(5-phosphoribosyl)-5-[(5-phosphoribosylamino)methylideneamino)imidazole-4-carboxamide isomerase (EC 5.3.1.16), encoded by BN6689_RS13350.
- L-glutamine + 5-[(5-phospho-1-deoxyribulos-1-ylamino)methylideneamino]-1-(5-phosphoribosyl)imidazole-4-carboxamide => 5-Amino-1-(5-Phospho-D-ribosyl)imidazole-4-carboxamide + D-erythro-1-(Imidazol-4-yl)glycerol 3-phosphate + L-glutamate + H+ in the cytosol. Imidazole-glycerol-3-phosphate synthase (EC 2.4.2.-), encoded by BN6689_RS14825 or BN6689_RS14830.
- D-erythro-1-(Imidazol-4-yl)glycerol 3-phosphate => H2O + 3-(Imidazol-4-yl)-2-oxopropyl phosphate in the cytosol. imidazoleglycerol-phosphate dehydratase (EC 4.2.1.19), encoded by BN6689_RS09775.
- 2-Oxoglutarate + L-Histidinol phosphate <=> L-glutamate + 3-(Imidazol-4-yl)-2-oxopropyl phosphate in the cytosol. Histidinol-phosphate aminotransferase (EC 2.6.1.9), encoded by BN6689_RS05920.
- H2O + L-Histidinol phosphate => L-Histidinol + phosphate in the cytosol. histidinol-phosphatase (EC 3.1.3.15), encoded by BN6689_RS08910.
- L-Histidinol + NAD+ <=> H+ + L-Histidinal + NADH in the cytosol. L-histidinol:NAD+ oxidoreductase, encoded by BN6689_RS09780.
- H2O + L-Histidinal + NAD+ => 2 H+ + L-histidine + NADH in the cytosol. L-histidinal:NAD+ oxidoreductase, encoded by BN6689_RS09780.
- H2O + imidazole-4-acetaldehyde + NAD+ => 2 H+ + imidazol-4-ylacetate + NADH in the cytosol. Imidazole Acetaldeyde Dehydrogenase (EC 1.2.1.3), encoded by BN6689_RS14310.